A KEGG organism pathway
Organism: Brucella melitensis ATCC 23457 (Prokaryotes > Bacteria > Alphaproteobacteria > Brucella)
Derived from the reference map by orthology, which does not show that the pathway is active here.

## Interactions and regulation (reference wiring, genes placed by orthology)
- BMEA_A2157 [ptsH] activates BMEA_A2156 [manXa] by phosphorylation.
- BMEA_A2156 [manXa] is linked to D-Mannose 6-phosphate (relation type not given).
- D-Mannose is linked to BMEA_A2156 [manXa] (relation type not given).
- Nitrogen is linked to ptsN (relation type not given).

## Genes
- BMEA_A2157: phosphocarrier, HPr family protein [K02784]
- BMEA_A2156: PTS system fructose subfamily IIA component [K02793; EC 2.7.1.191]
- ptsI (BMEA_A1924): phosphoenolpyruvate-protein phosphotransferase [K08484; EC 2.7.3.9]
- ptsN (BMEA_A0167): PTS IIA-like nitrogen-regulatory protein PtsN [K02806; EC 2.7.1.-]

## Compounds on the reference map, across all species
Pyruvate; D-Glucose; Ascorbate; Phosphoenolpyruvate; Sucrose; D-Glucose 6-phosphate; D-Fructose; N-Acetyl-D-glucosamine; D-Mannose; Cellobiose; Maltose; Lactose; D-Mannose 6-phosphate; D-Glucosamine; D-Glucosamine 6-phosphate; N-Acetyl-D-glucosamine 6-phosphate; Mannitol; D-Mannitol 1-phosphate; alpha,alpha'-Trehalose 6-phosphate; Nitrogen; D-Sorbitol; beta-D-Glucoside; alpha,alpha-Trehalose; D-Fructose 1-phosphate; Sorbitol 6-phosphate; N-Acetyl-D-galactosamine; Phospho-beta-D-glucoside; Salicin; Sorbose; Galactitol; D-Galactosamine; N-Acetylmuramate; Sorbose 1-phosphate; Lactose 6'-phosphate; Maltose 6-phosphate; Arbutin; Arbutin 6-phosphate; Salicin 6-phosphate; Galactitol 1-phosphate; N-Acetyl-D-galactosamine 6-phosphate; D-Galactosamine 6-phosphate; 2-O-(alpha-D-Mannosyl)-D-glycerate; L-Ascorbate 6-phosphate; Sucrose 6-phosphate; N-Acetylmuramic acid 6-phosphate; 2-O-(6-Phospho-alpha-mannosyl)-D-glycerate

The pathway described above: Phosphotransferase system (PTS) - Brucella melitensis ATCC 23457
KEGG pathway bmi02060
Class: Environmental Information Processing > Membrane transport

The phosphoenolpyruvate (PEP)-dependent phosphotransferase system (PTS) is a major mechanism used by bacteria for uptake of carbohydrates, particularly hexoses, hexitols, and disaccharides, where the source of energy is from PEP. The PTS consists of two general components, enzyme I (EI) and histidine phosphocarrier protein (HPr), and of membrane-bound sugar specific permeases (enzymes II). Each enzyme II (EII) complex consists of one or two hydrophobic integral membrane domains (domains C and D) and two hydrophilic domains (domains A and B). EII complexes may exist as distinct proteins or as a single multidomain protein. The PTS catalyzes the uptake of carbohydrates and their conversion into their respective phosphoesters during transport. There are four successive phosphoryl transfers in the PTS. Initial autophosphorylation of EI, using PEP as a substrate, is followed by transfer of the phosphoryl group from EI to HPr. EIIA catalyzes the self-phosphoryl transfer from HPr after which the phosphoryl group is transferred to histidine or cysteine residues of EIIB. The sugar is transported through the membrane-bound EIIC and is phosphorylated by the appropriate sugar-specific EIIB.
